# O-Antigen repeat unit biosynthesis - Paenibacillus sp. E222
KEGG pathway pezz00542
Organism: Paenibacillus sp. E222 (Prokaryotes > Bacteria > Bacilli > Paenibacillus)
Genes are placed on KEGG's reference pathway by orthology. The organism may not use every step.
Class: Metabolism > Glycan biosynthesis and metabolism

O-antigen is a repetitive glycan polymer synthesized as the most variable part in the lipopolysaccharide (LPS) biosynthesis (map00541). Structural diversity of O-antigen repeat units results from genetic diversity as summarized here for completely sequenced Escherichia coli genomes, many of which are for pathogenic strains.

## Genes
- HW560_08620: undecaprenyl/decaprenyl-phosphate alpha-N-acetylglucosaminyl 1-phosphate transferase [K02851; EC 2.7.8.33, 2.7.8.35]
